KBase model GCF_000019345.1: Lysine biosynthesis
Organism: Ureaplasma parvum serovar 3 str. ATCC 27815
5 reactions.
The model file names no subsystems; reactions are grouped by the subsystem or pathway that their identifiers have in BiGG, VMH, KEGG or MetaCyc, so a group may be only a fragment of its pathway.

- L-2-Amino-6-oxopimelate => H2O + H+ + tetrahydrodipicolinate in the cytosol. rxn03012 (EC 3.5.99.-), no gene assigned. KEGG R04336.
- ATP + meso-2,6-Diaminopimelate + UDP-N-acetylmuramoyl-L-alanyl-D-glutamate => ADP + Phosphate + H+ + UDP-N-acetylmuramoyl-L-alanyl-D-gamma-glutamyl-meso-2-6-diaminopimelate in the cytosol. UDP-N-acetylmuramoyl-L-alanyl-D-glutamate:(L)-meso-2,6-diaminoheptanedioate gamma-ligase (ADP-forming) (EC 6.3.2.13), no gene assigned. KEGG R02788.
- ATP + Ala-Ala + UDP-N-acetylmuramoyl-L-alanyl-D-gamma-glutamyl-meso-2-6-diaminopimelate => ADP + Phosphate + H+ + UDP-N-acetylmuramoyl-L-alanyl-D-glutamyl-6-carboxy-L-lysyl-D-alanyl- D-alanine in the cytosol. UDP-N-acetylmuramoyl-L-alanyl-D-glutamyl-meso-2,6-diaminoheptanedioate:D-alanyl-D-alanine ligase(ADP-forming) (EC 6.3.2.10, 6.3.2.15), no gene assigned. KEGG R04617.
- H+ + meso-2,6-Diaminopimelate => CO2 + L-Lysine in the cytosol. meso-2,6-diaminoheptanedioate carboxy-lyase (L-lysine-forming) (EC 4.1.1.20), no gene assigned. KEGG R00451.
- NADPH + H+ + Dihydrodipicolinate => NADP + tetrahydrodipicolinate in the cytosol. 2,3,4,5-Tetrahydrodipicolinate:NADP+ oxidoreductase (EC 1.3.1.26), no gene assigned. KEGG R04199.